Cardiolipin Biosynthesis CL(14:0/18:2(9Z,12Z)/20:3(11Z,14Z,17Z)/16:1(9Z)) (PW202894)

Organism: Homo sapiens
Category: Metabolic

Description
Cardiolipin (CL) is an important component of the inner mitochondrial membrane where it constitutes about 20% of the total lipid composition. It is essential for the optimal function of numerous enzymes that are involved in mitochondrial energy metabolism (Wikipedia). Cardiolipin biosynthesis occurs mainly in the mitochondria, but there also exists an alternative synthesis route for CDP-diacylglycerol that takes place in the endoplasmic reticulum. This second route may supplement this pathway. All membrane-localized enzymes are coloured dark green in the image. First, dihydroxyacetone phosphate (or glycerone phosphate) from glycolysis is used by the cytosolic enzyme glycerol-3-phosphate dehydrogenase [NAD(+)] to synthesize sn-glycerol 3-phosphate. Second, the mitochondrial outer membrane enzyme glycerol-3-phosphate acyltransferase esterifies an acyl-group to the sn-1 position of sn-glycerol 3-phosphate to form 1-acyl-sn-glycerol 3-phosphate (lysophosphatidic acid or LPA). Third, the enzyme 1-acyl-sn-glycerol-3-phosphate acyltransferase converts LPA into phosphatidic acid (PA or 1,2-diacyl-sn-glycerol 3-phosphate) by esterifying an acyl-group to the sn-2 position of the glycerol backbone. PA is then transferred to the inner mitochondrial membrane to continue cardiolipin synthesis. Fourth, magnesium-dependent phosphatidate cytidylyltransferase catalyzes the conversion of PA into CDP-diacylglycerol. Fifth, CDP-diacylglycerol--glycerol-3-phosphate 3-phosphatidyltransferase synthesizes phosphatidylglycerophosphate (PGP). Sixth, phosphatidylglycerophosphatase and protein-tyrosine phosphatase dephosphorylates PGP to form phosphatidylglycerol (PG). Last, cardiolipin synthase catalyzes the synthesis of cardiolipin by transferring a phosphatidyl group from a second CDP-diacylglycerol to PG. It requires a divalent metal cation cofactor.

Reactions among these elements
1. Dihydroxyacetone phosphate + NADH => Glycerol 3-phosphate + NAD; enzyme: Glycerol-3-phosphate dehydrogenase [NAD(+)], cytoplasmic (GPD1)
2. CDP-DG(14:0/18:2(9Z,12Z)) + Glycerol 3-phosphate => PGP(14:0/18:2(9Z,12Z)) + Cytidine monophosphate; enzyme: CDP-diacylglycerol--glycerol-3-phosphate 3-phosphatidyltransferase, mitochondrial
3. Tetradecanoyl-CoA  + Glycerol 3-phosphate => Coenzyme A + LysoPA(14:0/0:0); enzyme: Glycerol-3-phosphate acyltransferase (GPAM), glycerol-3-phosphate acyltransferase
4. LysoPA(14:0/0:0) + Linoleoyl-CoA => Coenzyme A + PA(14:0/18:2(9Z,12Z)); enzyme: 1-Acyl-sn-glycerol-3-phosphate acyltransferase epsilon

Proteins
Glycerol-3-phosphate dehydrogenase [NAD(+)], cytoplasmic (GPD1, P21695); 1-Acyl-sn-glycerol-3-phosphate acyltransferase epsilon (AGPAT5, Q9NUQ2); Phosphatidate cytidylyltransferase 2 (CDS2, O95674); CDP-diacylglycerol--glycerol-3-phosphate 3-phosphatidyltransferase, mitochondrial (PGS1, Q32NB8); Phosphatidylglycerophosphatase and protein-tyrosine phosphatase 1 (PTPMT1, Q8WUK0); Cardiolipin synthase (CRLS1, Q9UJA2); Glycerol-3-phosphate acyltransferase

Genes in the diagram
GPAM

Metabolites
CDP-DG(14:0/18:2(9Z,12Z)); Coenzyme A; Cytidine monophosphate; Cytidine triphosphate; Dihydroxyacetone phosphate; Glycerol 3-phosphate; Hydrogen Ion; Linoleoyl-CoA; LysoPA(14:0/0:0); NAD; NADH; PA(14:0/18:2(9Z,12Z)); PG(16:0/16:0); PGP(14:0/18:2(9Z,12Z)); Phosphate; Pyrophosphate; Tetradecanoyl-CoA ; Water

References
PMID 16678169, PMID 21173190, PMID 22409430, PMID 16460752